SRR22360818_bin.16 (ParkinsonLab/Chicken_microbiome): sucrose degradation II (sucrose synthase)
Organism: an organism or community that the file does not name
4 reactions and 1 gene.

1. D-glucose-6-phosphate aldose-ketose-isomerase (rxn00558_c0), EC 5.3.1.9
   D-glucose-6-phosphate ⇌ D-fructose-6-phosphate  (cytosol)
   Genes: k141_8349_11478_12320

2. beta-D-Glucose 6-phosphate ketol-isomerase (rxn02380_c0), EC 5.3.1.9
   beta-D-Glucose 6-phosphate ⇌ D-fructose-6-phosphate  (cytosol)
   Genes: k141_8349_11478_12320

3. alpha-D-Glucose 6-phosphate ketol-isomerase (rxn01977_c0), EC 5.3.1.9
   D-glucose-6-phosphate ⇌ beta-D-Glucose 6-phosphate  (cytosol)
   Genes: k141_8349_11478_12320

4. alpha-D-Glucose 6-phosphate ketol-isomerase (rxn15364_c0), EC 5.3.1.9
   6-O-phosphonato-alpha-D-glucopyranose ⇌ 6-O-phosphonato-beta-D-fructofuranose  (cytosol)
   Genes: k141_8349_11478_12320